# Microbial metabolism in diverse environments - Chlamydia psittaci WC
KEGG pathway cpsw01120
Organism: Chlamydia psittaci WC (Prokaryotes > Bacteria > Chlamydiota > Chlamydia)
Projected from a reference pathway through KEGG orthologs, so not all of it need apply to this organism.
Class: Pathway map

Pentose phosphate pathway (Pentose phosphate cycle) (module M00004, complete in this genome)
1) beta-D-Glucose 6-phosphate <=> D-Glucono-1,5-lactone 6-phosphate. beta-D-Glucose 6-phosphate + NADP+ <=> D-Glucono-1,5-lactone 6-phosphate + NADPH + H+ (R02736, EC 1.1.1.363, 1.1.1.49). Catalysed by glucose-6-phosphate 1-dehydrogenase: zwf (B603_0595). Alternatively: beta-D-Glucose 6-phosphate + NAD+ <=> D-Glucono-1,5-lactone 6-phosphate + NADH + H+ (R10907, EC 1.1.1.363). Catalysed by glucose-6-phosphate 1-dehydrogenase: zwf.
2) D-Glucono-1,5-lactone 6-phosphate <=> 6-Phospho-D-gluconate. D-Glucono-1,5-lactone 6-phosphate + H2O <=> 6-Phospho-D-gluconate (R02035, EC 3.1.1.31). Catalysed by 6-phosphogluconolactonase: pgl (B603_0594).
3) 6-Phospho-D-gluconate <=> D-Ribulose 5-phosphate. 6-Phospho-D-gluconate + NADP+ <=> D-Ribulose 5-phosphate + CO2 + NADPH + H+ (R01528, EC 1.1.1.44). Catalysed by 6-phosphogluconate dehydrogenase: gnd (B603_0482). Alternatively: 6-Phospho-D-gluconate + NAD+ <=> D-Ribulose 5-phosphate + CO2 + NADH + H+ (R10221, EC 1.1.1.343). Catalysed by 6-phosphogluconate dehydrogenase: gnd.
4) D-Ribulose 5-phosphate <=> D-Xylulose 5-phosphate (R01529, EC 5.1.3.1). Catalysed by ribulose-phosphate 3-epimerase: rpe (B603_0606).
5) From the product of step 3: D-Ribulose 5-phosphate <=> D-Ribose 5-phosphate. D-Ribose 5-phosphate <=> D-Ribulose 5-phosphate (R01056, EC 5.3.1.6). Catalysed by ribose 5-phosphate isomerase A: rpiA (B603_0689).
6) D-Ribose 5-phosphate + D-Xylulose 5-phosphate <=> Sedoheptulose 7-phosphate + D-Glyceraldehyde 3-phosphate. Sedoheptulose 7-phosphate + D-Glyceraldehyde 3-phosphate <=> D-Ribose 5-phosphate + D-Xylulose 5-phosphate (R01641, EC 2.2.1.1). Catalysed by transketolase: tkt (B603_0935).
7) Sedoheptulose 7-phosphate + D-Glyceraldehyde 3-phosphate <=> D-Erythrose 4-phosphate + D-Fructose 6-phosphate (R08575, EC 2.2.1.2). Catalysed by transaldolase: tal (B603_0744).
8) D-Erythrose 4-phosphate + D-Xylulose 5-phosphate <=> D-Fructose 6-phosphate + D-Glyceraldehyde 3-phosphate. D-Fructose 6-phosphate + D-Glyceraldehyde 3-phosphate <=> D-Erythrose 4-phosphate + D-Xylulose 5-phosphate (R01067, EC 2.2.1.1). Catalysed by transketolase: tkt.
9) D-Fructose 6-phosphate <=> alpha-D-Glucose 6-phosphate. alpha-D-Glucose 6-phosphate <=> D-Fructose 6-phosphate (R13199, EC 5.3.1.9). Catalysed by glucose-6-phosphate isomerase: B603_0791.
10) alpha-D-Glucose 6-phosphate <=> beta-D-Glucose 6-phosphate (R02739, EC 5.3.1.9). Catalysed by glucose-6-phosphate isomerase: B603_0791.

Reductive pentose phosphate cycle (Calvin cycle) (module M00165, partly present)
1) CO2 + D-Ribulose 1,5-bisphosphate <=> 3-Phospho-D-glycerate. Reaction R00024. No gene is listed for this step.
2) 3-Phospho-D-glycerate <=> 3-Phospho-D-glyceroyl phosphate. ATP + 3-Phospho-D-glycerate <=> ADP + 3-Phospho-D-glyceroyl phosphate (R01512, EC 2.7.2.3). Catalysed by phosphoglycerate kinase: pgk (B603_0075).
3) 3-Phospho-D-glyceroyl phosphate <=> D-Glyceraldehyde 3-phosphate. D-Glyceraldehyde 3-phosphate + Orthophosphate + NAD+ <=> 3-Phospho-D-glyceroyl phosphate + NADH + H+ (R01061, EC 1.2.1.12). Catalysed by glyceraldehyde 3-phosphate dehydrogenase (phosphorylating): gap (B603_0132).
4) D-Glyceraldehyde 3-phosphate <=> Glycerone phosphate (R01015, EC 5.3.1.1). Catalysed by triosephosphate isomerase (TIM): tpiA (B603_0346).
5) D-Glyceraldehyde 3-phosphate + Glycerone phosphate <=> D-Fructose 1,6-bisphosphate. D-Fructose 1,6-bisphosphate <=> Glycerone phosphate + D-Glyceraldehyde 3-phosphate (R01068, EC 4.1.2.13). Catalysed by fructose-bisphosphate aldolase, class I: B603_0551.
6) D-Fructose 1,6-bisphosphate <=> D-Fructose 6-phosphate. Reaction R00762. No gene is listed for this step.
7) D-Fructose 6-phosphate + D-Glyceraldehyde 3-phosphate <=> D-Erythrose 4-phosphate + D-Xylulose 5-phosphate. Reaction R01067 (tkt), as in step 8 of module M00004.
8) D-Erythrose 4-phosphate + Glycerone phosphate <=> Sedoheptulose 1,7-bisphosphate. Sedoheptulose 1,7-bisphosphate <=> Glycerone phosphate + D-Erythrose 4-phosphate (R01829, EC 4.1.2.13). Catalysed by fructose-bisphosphate aldolase, class I: B603_0551.
9) From the product of step 7: D-Erythrose 4-phosphate + D-Fructose 6-phosphate <=> Sedoheptulose 7-phosphate + D-Glyceraldehyde 3-phosphate. Reaction R08575 (tal), as in step 7 of module M00004.
10) From the product of step 8: Sedoheptulose 1,7-bisphosphate <=> Sedoheptulose 7-phosphate. Reaction R01845. No gene is listed for this step.
11) Sedoheptulose 7-phosphate + D-Glyceraldehyde 3-phosphate <=> D-Ribose 5-phosphate + D-Xylulose 5-phosphate. Reaction R01641 (tkt), as in step 6 of module M00004.
12) D-Ribose 5-phosphate <=> D-Ribulose 5-phosphate. Reaction R01056 (rpiA), as in step 5 of module M00004.
13) From the product of step 11: D-Xylulose 5-phosphate <=> D-Ribulose 5-phosphate. Reaction R01529 (rpe), as in step 4 of module M00004.
14) D-Ribulose 5-phosphate <=> D-Ribulose 1,5-bisphosphate. Reaction R01523. No gene is listed for this step.

Further reactions
Acetyl-CoA <=> Malonyl-CoA. ATP + Acetyl-CoA + HCO3- <=> ADP + Orthophosphate + Malonyl-CoA (R00742, EC 6.4.1.2). Catalysed by acetyl-CoA carboxylase, biotin carboxylase subunit: accC (B603_0609); acetyl-CoA carboxylase carboxyl transferase subunit alpha: B603_0420; acetyl-CoA carboxylase carboxyl transferase subunit beta: accD (B603_0381); acetyl-CoA carboxylase biotin carboxyl carrier protein: accB (B603_0608).
Succinate <=> Fumarate. Quinone + Succinate <=> Hydroquinone + Fumarate (R02164, EC 1.3.5.1). Catalysed by succinate dehydrogenase flavoprotein subunit: sdhA (B603_1045); succinate dehydrogenase iron-sulfur subunit: B603_1044; succinate dehydrogenase cytochrome b subunit: B603_1046.
Fumarate <=> (S)-Malate. (S)-Malate <=> Fumarate + H2O (R01082, EC 4.2.1.2). Catalysed by fumarate hydratase, class II: fumC (B603_0804).
Oxaloacetate <=> (S)-Malate. (S)-Malate + NAD+ <=> Oxaloacetate + NADH + H+ (R00342, EC 1.1.1.37). Catalysed by malate dehydrogenase: B603_0789.
Succinate <=> Succinyl-CoA. ATP + Succinate + CoA <=> ADP + Orthophosphate + Succinyl-CoA (R00405, EC 6.2.1.5). Catalysed by succinyl-CoA synthetase alpha subunit: sucD (B603_0842); succinyl-CoA synthetase beta subunit: sucC (B603_0843).
Glycine <=> L-Serine. 5,10-Methylenetetrahydrofolate + Glycine + H2O <=> Tetrahydrofolate + L-Serine (R00945, EC 2.1.2.1). Catalysed by glycine hydroxymethyltransferase: glyA (B603_0253).
2-Phospho-D-glycerate <=> Phosphoenolpyruvate. 2-Phospho-D-glycerate <=> Phosphoenolpyruvate + H2O (R00658, EC 4.2.1.11). Catalysed by enolase 1/2/3: eno (B603_1039).
10-Formyltetrahydrofolate <=> 5,10-Methenyltetrahydrofolate. 5,10-Methenyltetrahydrofolate + H2O <=> 10-Formyltetrahydrofolate + H+ (R01655, EC 3.5.4.9). Catalysed by methylenetetrahydrofolate dehydrogenase (NADP+) / methenyltetrahydrofolate cyclohydrolase: B603_0498.
5,10-Methenyltetrahydrofolate <=> 5,10-Methylenetetrahydrofolate. 5,10-Methylenetetrahydrofolate + NADP+ <=> 5,10-Methenyltetrahydrofolate + NADPH (R01220, EC 1.5.1.5). Catalysed by methylenetetrahydrofolate dehydrogenase (NADP+) / methenyltetrahydrofolate cyclohydrolase: B603_0498.
(2R)-3-Sulfolactate <=> 3-Sulfopyruvate. (2R)-3-Sulfolactate + NAD+ <=> 3-Sulfopyruvate + NADH + H+ (R07136, EC 1.1.1.37). Catalysed by malate dehydrogenase: B603_0789.
L-Aspartate <=> 4-Phospho-L-aspartate. ATP + L-Aspartate <=> ADP + 4-Phospho-L-aspartate (R00480, EC 2.7.2.4). Catalysed by aspartate kinase: B603_0766.
4-Phospho-L-aspartate <=> L-Aspartate 4-semialdehyde. L-Aspartate 4-semialdehyde + Orthophosphate + NADP+ <=> 4-Phospho-L-aspartate + NADPH + H+ (R02291, EC 1.2.1.11). Catalysed by aspartate-semialdehyde dehydrogenase: asd (B603_0767).
D-Fructose 6-phosphate <=> D-Fructose 1,6-bisphosphate. ATP + D-Fructose 6-phosphate <=> ADP + D-Fructose 1,6-bisphosphate (R00756, EC 2.7.1.11). Catalysed by 6-phosphofructokinase 1: B603_0658.
Sulfite <=> Hydrogen sulfide. Hydrogen sulfide + 3 NADP+ + 3 H2O <=> Sulfite + 3 NADPH + 3 H+ (R00858, EC 1.8.1.2). Catalysed by sulfite reductase (NADPH) flavoprotein alpha-component: B603_0222.
Pyruvate <=> Phosphoenolpyruvate. ATP + Pyruvate <=> ADP + Phosphoenolpyruvate (R00200, EC 2.7.1.40). Catalysed by pyruvate kinase: pyk (B603_0730).
Pyruvate <=> Acetyl-CoA. Pyruvate + CoA + NAD+ <=> Acetyl-CoA + CO2 + NADH + H+ (R00209, EC 1.2.1.104). Catalysed by pyruvate dehydrogenase E1 component subunit alpha: pdhA (B603_0529); pyruvate dehydrogenase E1 component subunit beta: pdhB (B603_0528); dihydrolipoyl dehydrogenase: lpdA (B603_1007); pyruvate dehydrogenase E2 component (dihydrolipoyllysine-residue acetyltransferase): B603_0527.
Oxaloacetate <=> Phosphoenolpyruvate. GTP + Oxaloacetate <=> GDP + Phosphoenolpyruvate + CO2 (R00431, EC 4.1.1.32). Catalysed by phosphoenolpyruvate carboxykinase (GTP): B603_0988.
Oxaloacetate <=> Phosphoenolpyruvate. ITP + Oxaloacetate <=> IDP + Phosphoenolpyruvate + CO2 (R00726, EC 4.1.1.32). Catalysed by phosphoenolpyruvate carboxykinase (GTP): B603_0988.
2-Oxoglutarate <=> Succinyl-CoA. 2-Oxoglutarate + CoA + NAD+ <=> Succinyl-CoA + CO2 + NADH + H+ (R08549, EC 1.2.1.105). Catalysed by 2-oxoglutarate dehydrogenase E1 component: sucA (B603_0464); dihydrolipoyl dehydrogenase: lpdA; 2-oxoglutarate dehydrogenase E2 component (dihydrolipoamide succinyltransferase): B603_0247, sucB (B603_0465).
L-Glutamate <=> L-Glutamyl-tRNA(Glu). tRNA(Glu) + L-Glutamate + ATP <=> L-Glutamyl-tRNA(Glu) + Diphosphate + AMP (R05578, EC 6.1.1.17). Catalysed by glutamyl-tRNA synthetase: gltX (B603_0207).
L-Glutamyl-tRNA(Glu) <=> (S)-4-Amino-5-oxopentanoate. L-Glutamyl-tRNA(Glu) + NADPH + H+ <=> (S)-4-Amino-5-oxopentanoate + tRNA(Glu) + NADP+ (R04109, EC 1.2.1.70). Catalysed by glutamyl-tRNA reductase: B603_0035.
(S)-4-Amino-5-oxopentanoate <=> 5-Aminolevulinate. 5-Aminolevulinate <=> (S)-4-Amino-5-oxopentanoate (R02272, EC 5.4.3.8). Catalysed by glutamate-1-semialdehyde 2,1-aminomutase: B603_0686.
5-Aminolevulinate <=> Porphobilinogen. 2 5-Aminolevulinate <=> Porphobilinogen + 2 H2O (R00036, EC 4.2.1.24). Catalysed by porphobilinogen synthase: hemB (B603_0001).
Porphobilinogen <=> Hydroxymethylbilane. 4 Porphobilinogen + H2O <=> Hydroxymethylbilane + 4 Ammonia (R00084, EC 2.5.1.61). Catalysed by hydroxymethylbilane synthase: B603_0375.
Hydroxymethylbilane <=> Uroporphyrinogen III. Hydroxymethylbilane <=> Uroporphyrinogen III + H2O (R03165, EC 4.2.1.75). Catalysed by uroporphyrinogen-III synthase: B603_0252.
D-Fructose 6-phosphate <=> D-Fructose 1,6-bisphosphate. Diphosphate + D-Fructose 6-phosphate <=> Orthophosphate + D-Fructose 1,6-bisphosphate (R00764, EC 2.7.1.90). Catalysed by diphosphate-dependent phosphofructokinase: B603_0660.
L-Serine <=> 5,10-Methylenetetrahydromethanopterin. L-Serine + 5,6,7,8-Tetrahydromethanopterin <=> 5,10-Methylenetetrahydromethanopterin + Glycine + H2O (R09099, EC 2.1.2.1). Catalysed by glycine hydroxymethyltransferase: glyA.
2-Phospho-D-glycerate <=> 3-Phospho-D-glycerate (R01518, EC 5.4.2.11). Catalysed by 2,3-bisphosphoglycerate-dependent phosphoglycerate mutase: gpm1 (B603_0974).
alpha-D-Glucose 6-phosphate <=> beta-D-Fructose 6-phosphate (R02740, EC 5.3.1.9). Catalysed by glucose-6-phosphate isomerase: B603_0791.
4-Hydroxybenzoate <=> Phenol. 4-Hydroxybenzoate <=> Phenol + CO2 (R01238, EC 4.1.1.61). Catalysed by flavin prenyltransferase: B603_0570; 4-hydroxybenzoate decarboxylase subunit C: B603_0504.
L-Aspartate 4-semialdehyde <=> (2S,4S)-4-Hydroxy-2,3,4,5-tetrahydrodipicolinate. L-Aspartate 4-semialdehyde + Pyruvate <=> (2S,4S)-4-Hydroxy-2,3,4,5-tetrahydrodipicolinate + H2O (R10147, EC 4.3.3.7). Catalysed by 4-hydroxy-tetrahydrodipicolinate synthase: dapA (B603_0765).
3'-Phosphoadenylyl sulfate <=> Adenylyl sulfate. 3'-Phosphoadenylyl sulfate + H2O <=> Adenylyl sulfate + Orthophosphate (R00508, EC 3.1.3.7). Catalysed by 3'(2'), 5'-bisphosphate nucleotidase: B603_0906.
D-Fructose 1-phosphate <=> Glycerone phosphate. D-Fructose 1-phosphate <=> Glycerone phosphate + D-Glyceraldehyde (R02568, EC 4.1.2.13). Catalysed by fructose-bisphosphate aldolase, class I: B603_0551.
LL-2,6-Diaminoheptanedioate <=> meso-2,6-Diaminoheptanedioate (R02735, EC 5.1.1.7). Catalysed by diaminopimelate epimerase: dapF (B603_0255).
2,3,4,5-Tetrahydrodipicolinate <=> (2S,4S)-4-Hydroxy-2,3,4,5-tetrahydrodipicolinate. 2,3,4,5-Tetrahydrodipicolinate + NAD+ + H2O <=> (2S,4S)-4-Hydroxy-2,3,4,5-tetrahydrodipicolinate + NADH + H+ (R04198, EC 1.17.1.8). Catalysed by 4-hydroxy-tetrahydrodipicolinate reductase: B603_0768.
2,3,4,5-Tetrahydrodipicolinate <=> (2S,4S)-4-Hydroxy-2,3,4,5-tetrahydrodipicolinate. 2,3,4,5-Tetrahydrodipicolinate + NADP+ + H2O <=> (2S,4S)-4-Hydroxy-2,3,4,5-tetrahydrodipicolinate + NADPH + H+ (R04199, EC 1.17.1.8). Catalysed by 4-hydroxy-tetrahydrodipicolinate reductase: B603_0768.

Modules complete in this genome
Pentose phosphate pathway (Pentose phosphate cycle) (M00004)
Pentose phosphate pathway, oxidative phase, glucose-6P => ribulose-5P (M00006)
Pentose phosphate pathway, non-oxidative phase, fructose-6P => ribose-5P (M00007)
